Cardiolipin Biosynthesis CL(a-13:0/i-24:0/i-21:0/a-17:0) (SMP0049072, PW049980)

Organism: Homo sapiens
Category: Disease

Summary
Cardiolipin (CL) is an important component of the inner mitochondrial membrane where it constitutes about 20% of the total lipid composition. It is essential for the optimal function of numerous enzymes that are involved in mitochondrial energy metabolism. (Wikipedia) Cardiolipin biosynthesis occurs mainly in the mitochondria, but there also exists an alternative synthesis route for CDP-diacylglycerol that takes place in the endoplasmic reticulum. This second route may supplement this pathway. All membrane-localized enzymes are coloured dark green in the image. First, dihydroxyacetone phosphate (or glycerone phosphate) from glycolysis is used by the cytosolic enzyme glycerol-3-phosphate dehydrogenase [NAD(+)] to synthesize sn-glycerol 3-phosphate. Second, the mitochondrial outer membrane enzyme glycerol-3-phosphate acyltransferase esterifies an acyl-group to the sn-1 position of sn-glycerol 3-phosphate to form 1-acyl-sn-glycerol 3-phosphate (lysophosphatidic acid or LPA). Third, the enzyme 1-acyl-sn-glycerol-3-phosphate acyltransferase converts LPA into phosphatidic acid (PA or 1,2-diacyl-sn-glycerol 3-phosphate) by esterifying an acyl-group to the sn-2 position of the glycerol backbone. PA is then transferred to the inner mitochondrial membrane to continue cardiolipin synthesis. Fourth, magnesium-dependent phosphatidate cytidylyltransferase catalyzes the conversion of PA into CDP-diacylglycerol. Fifth, CDP-diacylglycerol--glycerol-3-phosphate 3-phosphatidyltransferase synthesizes phosphatidylglycerophosphate (PGP). Sixth, phosphatidylglycerophosphatase and protein-tyrosine phosphatase dephosphorylates PGP to form phosphatidylglycerol (PG). Last, cardiolipin synthase catalyzes the synthesis of cardiolipin by transferring a phosphatidyl group from a second CDP-diacylglycerol to PG. It requires a divalent metal cation cofactor. Newly synthesized cardiolipins undergo remodeling, a process carried out by the enzyme tafazzin. A mutated tafazzin gene disrupts this post-synthetic remodeling and causes Barth syndrome (BTHS), an X-linked human disease (PMID: 16973164). BTHS patients seem to lack acyl specificity and consequently, many potential cardiolipin species can exist (PMID: 16226238).

Proteins
Phosphatidate cytidylyltransferase 2 (CDS2, O95674); Cardiolipin synthase (CRLS1, Q9UJA2); CDP-diacylglycerol--glycerol-3-phosphate 3-phosphatidyltransferase, mitochondrial (PGS1, Q32NB8); Glycerol-3-phosphate acyltransferase 1, mitochondrial (GPAM, Q9HCL2); Glycerol-3-phosphate dehydrogenase [NAD(+)], cytoplasmic (GPD1, P21695); Phosphatidylglycerophosphatase and protein-tyrosine phosphatase 1 (PTPMT1, Q8WUK0); 1-acyl-sn-glycerol-3-phosphate acyltransferase epsilon (AGPAT5, Q9NUQ2)

Metabolites
Anteisotridecanoyl-CoA; CDP-DG(a-13:0/i-24:0); CDP-DG(i-21:0/a-17:0); CL(a-13:0/i-24:0/i-21:0/a-17:0); Coenzyme A; Cytidine monophosphate; Cytidine triphosphate; Dihydroxyacetone phosphate; Glycerol 3-phosphate; Hydrogen Ion; Isotetracosanoyl-CoA; LPA(a-13:0/0:0); NAD; NADH; PA(a-13:0/i-24:0); PG(a-13:0/i-24:0); PGP(a-13:0/i-24:0); Phosphate; Pyrophosphate; Water

Reactions and transport
1. NADH + Dihydroxyacetone phosphate + Hydrogen Ion => NAD + Glycerol 3-phosphate; enzyme: Glycerol-3-phosphate dehydrogenase [NAD(+)], cytoplasmic (GPD1)
2. Anteisotridecanoyl-CoA + Glycerol 3-phosphate => Coenzyme A + LPA(a-13:0/0:0); enzyme: Glycerol-3-phosphate acyltransferase 1, mitochondrial (GPAM)
3. Isotetracosanoyl-CoA + LPA(a-13:0/0:0) => Coenzyme A + PA(a-13:0/i-24:0); enzyme: 1-acyl-sn-glycerol-3-phosphate acyltransferase epsilon (AGPAT5)
4. PA(a-13:0/i-24:0) + Cytidine triphosphate => CDP-DG(a-13:0/i-24:0) + Pyrophosphate; enzyme: Phosphatidate cytidylyltransferase 2 (CDS2); EC 2.7.7.41
5. CDP-DG(a-13:0/i-24:0) + Glycerol 3-phosphate => Cytidine monophosphate + PGP(a-13:0/i-24:0); enzyme: CDP-diacylglycerol--glycerol-3-phosphate 3-phosphatidyltransferase, mitochondrial (PGS1); EC 2.7.8.5
6. Water + PGP(a-13:0/i-24:0) => PG(a-13:0/i-24:0) + Phosphate; enzyme: Phosphatidylglycerophosphatase and protein-tyrosine phosphatase 1 (PTPMT1)
7. CDP-DG(i-21:0/a-17:0) + PG(a-13:0/i-24:0) => Cytidine monophosphate + CL(a-13:0/i-24:0/i-21:0/a-17:0); enzyme: Cardiolipin synthase (CRLS1)

Linked pathways
Glycolysis via Dihydroxyacetone phosphate

References
PMID 16678169, PMID 21173190, PMID 22409430, PMID 18238778, PMID 16460752, PMID 24549054, PMID 7772607, PMID 14702039, PMID 17974005